Burkholderia.gladioli_3_model (LanCong07/maize): PHAs Metabolism
Organism: Burkholderia gladioli
5 reactions.
The model file names no subsystems; reactions are grouped by the subsystem or pathway that their identifiers have in BiGG, VMH, KEGG or MetaCyc, so a group may be only a fragment of its pathway.

reaction | equation | compartment | EC | gene rule | PMID
3 hydroxyacyl Coa dehydratase   3R  3 hydroxyhexanoyl CoA | (R)-Hydroxyhexanoyl-CoA ⇌ H2O + Trans-Hex-2-enoyl-CoA | cytosol | - | - | -
R hydroxy acyl CoA thioesterase  C60 | (R)-Hydroxyhexanoyl-CoA + H2O → 3 hydroxyhexanoic acid + CoA + H+ | cytosol | - | - | -
3R  3 Hydroxyacyl CoANADP oxidoreductase | 3-Oxotetradecanoyl-CoA + H+ + NADPH ⇌ (R)-3-hydroxytetradecanoyl-coa + NADP+ | cytosol | 1.1.1.36 | - | -
3 hydroxyacyl Coa dehydratase   3R  3 hydroxytetradecanoyl CoA | (R)-3-hydroxytetradecanoyl-coa ⇌ H2O + Trans-Tetradec-2-enoyl-CoA | cytosol | - | - | -
R hydroxy acyl CoA thioesterase  C140 | (R)-3-hydroxytetradecanoyl-coa + H2O → 3 Hydroxytetradecanoic acid + CoA + H+ | cytosol | - | - | -